# Cardiolipin Biosynthesis CL(13:0/i-18:0/i-18:0/24:0) (SMP0272896)

Organism: Mus musculus
Category: Metabolite Pathway / Metabolic

## Summary
Cardiolipin (CL) is an important component of the inner mitochondrial membrane where it constitutes about 20% of the total lipid composition. It is essential for the optimal function of numerous enzymes that are involved in mitochondrial energy metabolism (Wikipedia). Cardiolipin biosynthesis occurs mainly in the mitochondria, but there also exists an alternative synthesis route for CDP-diacylglycerol that takes place in the endoplasmic reticulum. This second route may supplement this pathway. All membrane-localized enzymes are coloured dark green in the image. First, dihydroxyacetone phosphate (or glycerone phosphate) from glycolysis is used by the cytosolic enzyme glycerol-3-phosphate dehydrogenase [NAD(+)] to synthesize sn-glycerol 3-phosphate. Second, the mitochondrial outer membrane enzyme glycerol-3-phosphate acyltransferase esterifies an acyl-group to the sn-1 position of sn-glycerol 3-phosphate to form 1-acyl-sn-glycerol 3-phosphate (lysophosphatidic acid or LPA). Third, the enzyme 1-acyl-sn-glycerol-3-phosphate acyltransferase converts LPA into phosphatidic acid (PA or 1,2-diacyl-sn-glycerol 3-phosphate) by esterifying an acyl-group to the sn-2 position of the glycerol backbone. PA is then transferred to the inner mitochondrial membrane to continue cardiolipin synthesis. Fourth, magnesium-dependent phosphatidate cytidylyltransferase catalyzes the conversion of PA into CDP-diacylglycerol. Fifth, CDP-diacylglycerol--glycerol-3-phosphate 3-phosphatidyltransferase synthesizes phosphatidylglycerophosphate (PGP). Sixth, phosphatidylglycerophosphatase and protein-tyrosine phosphatase dephosphorylates PGP to form phosphatidylglycerol (PG). Last, cardiolipin synthase catalyzes the synthesis of cardiolipin by transferring a phosphatidyl group from a second CDP-diacylglycerol to PG. It requires a divalent metal cation cofactor.

## References
PMID 3027100, PMID 3755721, PMID 3015943, PMID 1721057, PMID 16682971, PMID 16141072